Path2Models BMID000000141191: Inositol phosphate metabolism
Organism: Acidaminococcus fermentans (strain ATCC 25085 / DSM 20731 / VR4)
1 reaction and 2 genes.
The model assigns no subsystems; reactions are grouped by the KEGG pathway of their KEGG reaction, so a group may be only a fragment of its pathway. Arrows are two-way because the pipeline did not curate directions.

1. D-glyceraldehyde-3-phosphate aldose-ketose-isomerase, EC 5.3.1.1
   glycerone phosphate <-> D-glyceraldehyde 3-phosphate  (intracellular)
   Genes: tpiA or MetaCyc_GHUL_985_MONOMER
   KEGG R01015

Genes: tpiA, MetaCyc_GHUL_985_MONOMER